One subsystem of Gut microbiome atlas model msp_0307, a genome-scale metabolic model of Dorea longicatena 1 (metagenomic species pangenome msp_0307): 15 reactions.
The model file names no subsystems; reactions are grouped by the subsystem or pathway that their identifiers have in BiGG, VMH, KEGG or MetaCyc, so a group may be only a fragment of its pathway.

1. Glycerol:NAD+ oxidoreductase, EC 1.1.1.6
   NADH + H+ + Glycerone → NAD + Glycerol  (cytosol)

2. ATP:glycerol 3-phosphotransferase, EC 2.7.1.30
   ATP + Glycerol → ADP + Glycerol-3-phosphate  (cytosol)

3. acyl-CoA:sn-glycerol-3-phosphate 1-O-acyltransferase, EC 2.3.1.15
   Glycerol-3-phosphate + Acyl-CoA → CoA + 1-Acyl-sn-glycerol 3-phosphate  (cytosol)

4. 1-acylglycerol-3-phosphate O-acyltransferase, EC 2.3.1.51
   1-Acyl-sn-glycerol 3-phosphate + Acyl-CoA → CoA + 1,2-diacyl-sn-glycerol 3-phosphate  (cytosol)

5. Glycerol:NAD+ oxidoreductase, EC 1.1.1.1, 1.1.1.2, 1.1.1.21, 1.1.1.72
   NADH + H+ + D-Glyceraldehyde → NAD + Glycerol  (cytosol)

6. Glycerol:NADP+ oxidoreductase, EC 1.1.1.1, 1.1.1.2, 1.1.1.21, 1.1.1.72
   NADPH + H+ + D-Glyceraldehyde → NADP + Glycerol  (cytosol)

7. D-Glyceraldehyde:NAD+ oxidoreductase, EC 1.2.1.3
   H2O + NAD + D-Glyceraldehyde → NADH + 2 H+ + Glycerate  (cytosol)

8. propane-1,3-diol:NAD+ 1-oxidoreductase, EC 1.1.1.202
   NADH + H+ + 3-Hydroxypropanal → NAD + 1,3-Propanediol  (cytosol)

9. Digalactosyl-diacylglycerol galactohydrolase, EC 3.2.1.22
   H2O + DGDG → Galactose + MGDG  (cytosol)

10. Glycerol-ester acylhydrolase, EC 3.1.1.23, 3.1.1.79
   H2O + Glyceride → Carboxylic acid + H+ + Glycerol  (cytosol)

11. ATP:1,2-diacylglycerol 3-phosphotransferase, EC 2.7.1.107
   ATP + 1,2-Diacyl-sn-glycerol → ADP + 1,2-diacyl-sn-glycerol 3-phosphate  (cytosol)

12. 1,2-Diacyl-sn-glycerol acylhydrolase, EC 3.1.1.3, 3.1.1.79
   H2O + 1,2-Diacyl-sn-glycerol → Carboxylic acid + H+ + Glyceride  (cytosol)

13. UDPglucose:1,2-diacylglycerol 3-D-glucosyltransferase, EC 2.4.1.157
   UDP-glucose + 1,2-Diacyl-sn-glycerol ⇌ UDP + Glcbeta1->3acyl2Gro  (cytosol)

14. Diglucosyl diacylglycerol synthase, EC 2.4.1.-
   UDP-glucose + Glcbeta1->3acyl2Gro ⇌ UDP + Diglucosyl-diacylglycerol  (cytosol)

15. Phosphatidylglycerol:membrane-derived-oligosaccharide-D-glucose, EC 2.7.8.20
   Phosphatidylglycerol + Diglucosyl-diacylglycerol ⇌ 1,2-Diacyl-sn-glycerol + Glycerophosphoglycoglycerolipid  (cytosol)

Subsystem: Glycerolipid metabolism